Energy Production and Conversion in an organism or community that the file does not name
Subsystem of SRR9206366.asm1 (Gibbons-Lab/2021_microbiome_course_data), a genome-scale metabolic model of an organism or community that the file does not name. It holds 4 reactions and 3 genes.
The model file names no subsystems; reactions are grouped by the subsystem or pathway that their identifiers have in BiGG, VMH, KEGG or MetaCyc, so a group may be only a fragment of its pathway.

reaction | equation | compartment | EC | gene rule | PMID
Acetyl-CoA synthetase | Acetate + ATP + CoA -> Acetyl-CoA + AMP + Diphosphate | cytosol | - | k141_1_53 | -
Phosphofructokinase (s7p) | ATP + Sedoheptulose 7-phosphate -> ADP + Sedoheptulose 1,7-bisphosphate + H+ | cytosol | - | k141_1_108 | -
D-ribulokinase (reversible) | ATP + D-Ribulose -> ADP + D-Ribulose 5-phosphate + H+ | cytosol | - | - | -
Succinate dehydrogenase dehydrogenase (menaquinone 8 as acceptor) | FAD + 2 H+ + Menaquinone 7 + Succinate -> FADH2 + Fumarate + Menaquinol 7 | cytosol | - | k141_1_121 | -

Genes: k141_1_53, k141_1_108, k141_1_121